Glutathione metabolism in Rattus norvegicus
Subsystem of Path2Models BMID000000140404, a genome-scale metabolic model of Rattus norvegicus. It holds 27 reactions and 61 genes.
The model assigns no subsystems; reactions are grouped by the KEGG pathway of their KEGG reaction, so a group may be only a fragment of its pathway. Arrows are two-way because the pipeline did not curate directions.

reaction | equation | compartment | EC | gene rule | PMID
MNXR2456_i: D-glucose-6-phosphate:NADP+ 1-oxidoreductase | H(+) + 6-O-phosphono-D-glucono-1,5-lactone + NADPH ⇌ NADP(+) + beta-D-glucose 6-phosphate(2-) | intracellular | 1.1.1.49 | G6pd or H6pd | -
MNXR2793_i: 6-phospho-D-gluconate:NADP+ 2-oxidoreductase (decarboxylating) | CO(2) + D-ribulose 5-phosphate(2-) + NADPH ⇌ 6-phosphonatooxy-D-gluconate + NADP(+) | intracellular | 1.1.1.-, 1.1.1.44 | Pgd | -
MNXR31729_i: Isocitrate:NADP+ oxidoreductase (decarboxylating) | CO(2) + 2-oxoglutarate + NADPH ⇌ NADP(+) + isocitrate(3-) | intracellular | 1.1.1.42 | Idh1 or Idh2 or 4933405O20Rikl or 4933405O20Rikl or Idh3a or Idh3g or Idh3b | -
MNXR2826_i: glutathione:NADP+ oxidoreductase | H(+) + glutathione disulfide(2-) + NADPH ⇌ NADP(+) + 2 glutathione | intracellular | 1.6.4.2, 1.8.1.7 | Gsr | -
MNXR2828_i: glutathione:hydrogen-peroxide oxidoreductase | hydrogen peroxide + 2 glutathione ⇌ glutathione disulfide(2-) + 2 H2O | intracellular | 1.11.1.9 | Gpx5 or Gpx1 or Gpx6 or Gpx2 or Gpx8 or Gpx7 or Gpx3 | -
MNXR59453_i: glutathione:lipid-hydroperoxide oxidoreductase | lipid + glutathione disulfide(2-) + 2 H2O ⇌ alkyl hydroperoxide + 2 glutathione | intracellular | 1.11.1.12 | Gpx4 | -
MNXR60754_i: trypanothione:hydroperoxide oxidoreductase | H2O + trypanothione disulfide(1+) + a primary alcohol ⇌ trypanothione(1+) + alkyl hydroperoxide | intracellular | 1.11.1.15 | Rrm2l1 or Rrm2b or Rrm2 or Rrm1 | -
MNXR18054_i: 2'-deoxyribonucleoside-diphosphate:trypanothione-disulfide 2'-oxidoreductase | H2O + 2'-deoxyribonucleoside diphosphate + trypanothione disulfide(1+) ⇌ trypanothione(1+) + ribonucleoside diphosphate | intracellular | 1.17.4.1 | Rrm2l1 or Rrm2b or Rrm2 or Rrm1 | -
MNXR15452_i: trypanathione:NADP+ oxidoreductase | H(+) + trypanothione disulfide(1+) + NADPH ⇌ trypanothione(1+) + NADP(+) | intracellular | 1.8.1.12 | Rrm2l1 or Rrm2b or Rrm2 or Rrm1 | -
MNXR18053_i: 2'-deoxyribonucleoside-diphosphate:tryparedoxin-disulfide 2'-oxidoreductase | H2O + 2'-deoxyribonucleoside diphosphate + Tryparedoxin disulfide ⇌ ribonucleoside diphosphate + Tryparedoxin | intracellular | 1.17.4.1 | Rrm2l1 or Rrm2b or Rrm2 or Rrm1 | -
MNXR7381_i: glutathione:protein-disulfide oxidoreductase | [protein]-disulfide + 2 glutathione ⇌ [protein]-dithiol + glutathione disulfide(2-) | intracellular | 1.8.4.2 | Txndc12 | -
MNXR51592_i: glutathione:insulin oxidoreductase | 2 glutathione + Insulin ⇌ Reduced insulin + glutathione disulfide(2-) | intracellular | 1.8.4.2 | Txndc12 | -
MNXR2832_i: gamma-L-glutamyl-L-cysteine:glycine ligase (ADP-forming) | H(+) + glutathione + ADP + phosphate ⇌ glycine + ATP + L-gamma-glutamyl-L-cysteinate(1-) | intracellular | 6.3.2.3 | Gss | -
MNXR32879_i: L-glutamate:L-cysteine gamma-ligase (ADP-forming) | H(+) + L-gamma-glutamyl-L-cysteinate(1-) + ADP + phosphate ⇌ ATP + L-cysteine zwitterion + L-glutamate | intracellular | 6.3.2.2 | Gclc or Gclm | -
MNXR718_i: L-cysteinylglycine dipeptidase | H2O + L-cysteinylglycine ⇌ glycine + L-cysteine zwitterion | intracellular | 3.4.11.1, 3.4.11.2, 3.4.11.23, 3.4.13.-, 3.4.13.18, 3.4.13.3 | Anpep or Lap3 | -
MNXR15135_i: (5-L-Glutamyl)-L-amino-acid 5-glutamyltransferase (cyclizing) | L-cysteine zwitterion + 5-oxo-L-prolinate ⇌ L-gamma-glutamyl-L-cysteinate(1-) | intracellular | 2.3.2.4 | Ggct | -
MNXR15854_i: R04951 | H2O + R-S-Cysteinylglycine ⇌ S-alkyl-L-cysteine + glycine | intracellular | 3.4.11.1, 3.4.11.2, 3.4.11.23, 3.4.13.- | Anpep or Lap3 | -
MNXR48635_i: (5-Glutamyl)-peptide:amino-acid 5-glutamyltransferase | H2O + R-S-Glutathione ⇌ H(+) + R-S-Cysteinylglycine + L-glutamate | intracellular | 2.3.2.2 | Ggt1 or Ggt7 or Ggt5 or Ggt6 | -
MNXR31648_i: glutathione gamma-glutamylaminopeptidase | H2O + glutathione ⇌ L-cysteinylglycine + L-glutamate | intracellular | 2.3.2.2, 3.4.11.4, 3.4.19.13 | Ggt1 or Ggt7 or Ggt5 or Ggt6 | -
MNXR54737_i: glutathione:L-amino-acid 5-glutamyltransferase | H(+) + an L-amino acid + glutathione ⇌ 5-L-glutamyl amino acid + L-cysteinylglycine | intracellular | 2.3.2.2 | Ggt1 or Ggt7 or Ggt5 or Ggt6 | -
MNXR54280_i: (5-L-Glutamyl)-L-amino-acid 5-glutamyltransferase (cyclizing) | H(+) + an L-amino acid + 5-oxo-L-prolinate ⇌ 5-L-glutamyl amino acid | intracellular | 2.3.2.4 | Ggct | -
MNXR33124_i: 5-oxo-L-proline amidohydrolase (ATP-hydrolysing) | 2 H2O + ATP + 5-oxo-L-prolinate ⇌ H(+) + ADP + L-glutamate + phosphate | intracellular | 3.5.2.9 | Oplah | -
MNXR51629_i: RX:glutathione R-transferase | hexyl group + R-S-Glutathione ⇌ glutathione + RX | intracellular | 2.5.1.18 | Gsto2 or 100912430 or Gsto1 or Mgst1 or Gsta1 or Gsta2 or Gstm1 or Gstm2 or Gstp1 or Gstt1 or Mgst3 or Gstt2 or Mgst2 or Gstk1 or Gsta4 or Gsto2 or Gsta3l1 or Gsta5 or Gsta3 or Gstm6 or Gstm4 or Gsta6 or Gstm3 or Gstm5 or Gstm7 | -
MNXR4895_i: S-adenosylmethioninamine:spermidine 3-aminopropyltransferase | H(+) + 5'-S-methyl-5'-thioadenosine + spermine(4+) ⇌ spermidine(3+) + S-adenosylmethioninaminium | intracellular | 2.5.1.16, 2.5.1.22 | Sms or Srm or Srm | -
MNXR4892_i: S-adenosylmethioninamine:putrescine 3-aminopropyltransferase | H(+) + spermidine(3+) + 5'-S-methyl-5'-thioadenosine ⇌ putrescine + S-adenosylmethioninaminium | intracellular | 2.5.1.16 | Srm or Srm | -
MNXR60752_i: S-adenosylmethioninamine:cadaverine 3-aminopropyltransferase | H(+) + 5'-S-methyl-5'-thioadenosine + aminopropylcadaverine ⇌ S-adenosylmethioninaminium + cadaverine | intracellular | 2.5.1.16 | Srm or Srm | -
MNXR3986_i: L-ornithine carboxy-lyase (putrescine-forming) | H(+) + L-ornithinium(1+) ⇌ putrescine + CO(2) | intracellular | 4.1.1.17 | Odc1 | -

Genes: Pgd, G6pd, H6pd, Srm, Sms, Odc1, Anpep, Lap3, Ggt1, Ggt7, Ggt5, Ggt6, Gpx5, Gpx1, Gpx6, Gpx2, Gpx8, Gpx7, Gpx3, Gpx4, Txndc12, Idh1, Idh2, 4933405O20Rikl, Idh3a, Idh3g, Idh3b, Gss, Gclc, Gclm, Oplah, Ggct, Gsto2, 100912430, Gsto1, Mgst1, Gsta1, Gsta2, Gstm1, Gstm2, Gstp1, Gstt1, Mgst3, Gstt2, Mgst2, Gstk1, Gsta4, Gsta3l1, Gsta5, Gsta3, Gstm6, Gstm4, Gsta6, Gstm3, Gstm5, Gstm7, Gsr, Rrm2l1, Rrm2b, Rrm2, Rrm1